Generated by homology with MetaCyc database (JunGeng/Microbiota-D3): flavin biosynthesis I (bacteria and plants)
Organism: Clostridium sp.
6 reactions and 4 genes.

1. GTP cyclohydrolase II (GTP-CYCLOHYDRO-II-RXN), EC 3.5.4.25
   GTP + 3 H2O → 2,5-diamino-6-(5-phospho-D-ribosylamino)pyrimidin-4(3H)-one + formate + diphosphate + 2 H+  (system)
   Genes: WP_008402942.1
   Rhea 23705; KEGG R00425

2. 3,4-dihydroxy-2-butanone-4-phosphate synthase;3,4-dihydroxy-2-butanone 4-phosphate synthase;3,4 dihydroxy-2-butanone-4-phosphate synthase (DIOHBUTANONEPSYN-RXN), EC 4.1.99.12
   D-ribulose 5-phosphate → 1-deoxy-L-glycero-tetrulose 4-phosphate + formate + H+  (system)
   Genes: WP_008402942.1
   Rhea 18458; KEGG R07281

3. 6,7-dimethyl-8-ribityllumazine synthase (LUMAZINESYN-RXN), EC 2.5.1.78
   5-amino-6-(D-ribitylamino)uracil + 1-deoxy-L-glycero-tetrulose 4-phosphate → 6,7-dimethyl-8-(1-D-ribityl)lumazine + H+ + phosphate + 2 H2O  (system)
   Genes: WP_008402941.1
   Rhea 26152; KEGG R04457

4. riboflavine synthetase;riboflavin synthase;riboflaving synthase (RIBOFLAVIN-SYN-RXN), EC 2.5.1.9
   2 6,7-dimethyl-8-(1-D-ribityl)lumazine + H+ → 5-amino-6-(D-ribitylamino)uracil + riboflavin  (system)
   Genes: WP_044946204.1
   Rhea 20773; KEGG R00066

5. riboflavin kinase (RIBOFLAVINKIN-RXN), EC 2.7.1.26
   ATP + riboflavin → ADP + FMN + H+  (system)
   Genes: WP_008401011.1
   Rhea 14358; KEGG R00549

6. FAD synthetase;FMN adenylyltransferase (FADSYN-RXN), EC 2.7.7.2
   ATP + FMN + H+ → FAD + diphosphate  (system)
   Genes: WP_008401011.1
   Rhea 17238; KEGG R00161

Genes: WP_008402942.1, WP_008401011.1, WP_044946204.1, WP_008402941.1